Transport in Saccharomyces cerevisiae S288C (part 23 of 38)
Subsystem of ecYeast9-integrated (HanhanXioyoge/ECOMAP), a genome-scale metabolic model of Saccharomyces cerevisiae S288C. It holds 5252 reactions and 573 genes.
The model file names no subsystems; reactions are grouped by the subsystem or pathway that their identifiers have in BiGG, VMH, KEGG or MetaCyc, so a group may be only a fragment of its pathway.

2515. choline transport
   choline [cell envelope] + 1.40145 prot_P19807 [cytoplasm] => choline [cytoplasm]
   Genes: HNM1 [YGL077C]

2516. choline transport (reversible)
   choline [cytoplasm] + 1.40145 prot_P19807 [cytoplasm] => choline [cell envelope]
   Genes: HNM1 [YGL077C]

2517. choline transport
   choline [cell envelope] + 1.36068 prot_Q12412 [cytoplasm] => choline [cytoplasm]
   Genes: PNS1 [YOR161C]

2518. choline transport (reversible)
   choline [cytoplasm] + 1.36068 prot_Q12412 [cytoplasm] => choline [cell envelope]
   Genes: PNS1 [YOR161C]

2519. Protein PNS1 (pH nine-sensitive protein 1)
   choline [cytoplasm] + 1.36068 prot_Q12412 [cytoplasm] => choline [extracellular]
   Genes: PNS1 [YOR161C]

2520. choline transport
   choline [extracellular] + H+ [extracellular] + 1.40145 prot_P19807 [cytoplasm] => choline [cytoplasm] + H+ [cytoplasm]
   Genes: HNM1 [YGL077C]

2521. Protein PNS1 (pH nine-sensitive protein 1) (reversible)
   choline [extracellular] + 1.36068 prot_Q12412 [cytoplasm] => choline [cytoplasm]
   Genes: PNS1 [YOR161C]

2522. phosphatidylcholine (1-16:0, 2-18:1) transport, ER membrane-cell envelope (reversible)
   phosphatidylcholine (1-16:0, 2-18:1) [cell envelope] => phosphatidylcholine (1-16:0, 2-18:1) [endoplasmic reticulum membrane]

2523. phosphatidylcholine (1-16:0, 2-18:1) [endoplasmic reticulum membrane] SLIME rxn
   phosphatidylcholine (1-16:0, 2-18:1) [endoplasmic reticulum membrane] => 0.760089 phosphatidylcholine backbone [endoplasmic reticulum membrane] + 0.256429 C16:0 chain [cytoplasm] + 0.282467 C18:1 chain [cytoplasm]

2524. phosphatidylcholine transport, ER membrane-cytoplasm
   phosphatidylcholine backbone [endoplasmic reticulum membrane] => phosphatidylcholine backbone [cytoplasm]

2525. phosphatidylcholine transport, ER membrane-cytoplasm (reversible)
   phosphatidylcholine backbone [cytoplasm] => phosphatidylcholine backbone [endoplasmic reticulum membrane]

2526. MLCL (1-18:1, 2-16:1, 4-18:1):PC (1-16:0, 2-18:1) acyltransferase, mitochondrial membrane (reversible), EC 2.3.1.23
   1-acylglycerophosphocholine (16:0) [mitochondrial membrane] + cardiolipin (1-18:1, 2-16:1, 3-18:1, 4-18:1) [mitochondrial membrane] + 0.363687 prot_Q06510 [cytoplasm] => monolysocardiolipin (1-18:1, 2-16:1, 4-18:1) [mitochondrial membrane] + phosphatidylcholine (1-16:0, 2-18:1) [mitochondrial membrane]
   Genes: TAZ1 [YPR140W]

2527. MLCL (1-16:0, 2-18:1, 4-18:1):PC (1-16:0, 2-18:1) acyltransferase, mitochondrial membrane (reversible), EC 2.3.1.23
   1-acylglycerophosphocholine (16:0) [mitochondrial membrane] + cardiolipin (1-16:0, 2-18:1, 3-18:1, 4-18:1) [mitochondrial membrane] + 0.363687 prot_Q06510 [cytoplasm] => monolysocardiolipin (1-16:0, 2-18:1, 4-18:1) [mitochondrial membrane] + phosphatidylcholine (1-16:0, 2-18:1) [mitochondrial membrane]
   Genes: TAZ1 [YPR140W]

2528. MLCL (1-16:0, 2-18:1, 4-18:1):PC (1-16:1, 2-18:1) acyltransferase, mitochondrial membrane, EC 2.3.1.23
   monolysocardiolipin (1-16:0, 2-18:1, 4-18:1) [mitochondrial membrane] + phosphatidylcholine (1-16:1, 2-18:1) [mitochondrial membrane] + 0.363687 prot_Q06510 [cytoplasm] => 1-acylglycerophosphocholine (16:1) [mitochondrial membrane] + cardiolipin (1-16:0, 2-18:1, 3-18:1, 4-18:1) [mitochondrial membrane]
   Genes: TAZ1 [YPR140W]

2529. MLCL (1-18:0, 2-16:1, 4-18:1):PC (1-16:1, 2-18:1) acyltransferase, mitochondrial membrane (reversible), EC 2.3.1.23
   1-acylglycerophosphocholine (16:1) [mitochondrial membrane] + cardiolipin (1-18:0, 2-16:1, 3-18:1, 4-18:1) [mitochondrial membrane] + 0.363687 prot_Q06510 [cytoplasm] => monolysocardiolipin (1-18:0, 2-16:1, 4-18:1) [mitochondrial membrane] + phosphatidylcholine (1-16:1, 2-18:1) [mitochondrial membrane]
   Genes: TAZ1 [YPR140W]

2530. MLCL (1-16:1, 2-18:1, 4-18:1):PC (1-16:1, 2-18:1) acyltransferase, mitochondrial membrane, EC 2.3.1.23
   monolysocardiolipin (1-16:1, 2-18:1, 4-18:1) [mitochondrial membrane] + phosphatidylcholine (1-16:1, 2-18:1) [mitochondrial membrane] + 0.363687 prot_Q06510 [cytoplasm] => 1-acylglycerophosphocholine (16:1) [mitochondrial membrane] + cardiolipin (1-16:1, 2-18:1, 3-18:1, 4-18:1) [mitochondrial membrane]
   Genes: TAZ1 [YPR140W]

2531. MLCL (1-18:1, 2-16:1, 4-18:1):PC (1-16:1, 2-18:1) acyltransferase, mitochondrial membrane (reversible), EC 2.3.1.23
   1-acylglycerophosphocholine (16:1) [mitochondrial membrane] + cardiolipin (1-18:1, 2-16:1, 3-18:1, 4-18:1) [mitochondrial membrane] + 0.363687 prot_Q06510 [cytoplasm] => monolysocardiolipin (1-18:1, 2-16:1, 4-18:1) [mitochondrial membrane] + phosphatidylcholine (1-16:1, 2-18:1) [mitochondrial membrane]
   Genes: TAZ1 [YPR140W]

2532. phosphatidylcholine (1-16:1, 2-18:1) transport, ER membrane-mitochondrial membrane (reversible)
   phosphatidylcholine (1-16:1, 2-18:1) [mitochondrial membrane] => phosphatidylcholine (1-16:1, 2-18:1) [endoplasmic reticulum membrane]

2533. PC (1-16:1, 2-18:1) diacylglycerol (1-16:1, 2-18:1) acyltransferase, ER membrane, EC 2.3.1.158
   diglyceride (1-16:1, 2-18:1) [endoplasmic reticulum membrane] + phosphatidylcholine (1-16:1, 2-18:1) [endoplasmic reticulum membrane] + 6048.08 prot_P40345 [cytoplasm] => triglyceride (1-16:1, 2-18:1, 3-18:1) [endoplasmic reticulum membrane] + 1-acylglycerophosphocholine (16:1) [endoplasmic reticulum membrane]
   Genes: LRO1 [YNR008W]

2534. PC phospholipase B (1-16:1, 2-18:1), ER membrane, EC 3.1.1.5
   H2O [endoplasmic reticulum membrane] + phosphatidylcholine (1-16:1, 2-18:1) [endoplasmic reticulum membrane] + 0.0489697 prot_Q04958 [cytoplasm] => H+ [endoplasmic reticulum membrane] + oleate [endoplasmic reticulum membrane] + 1-acylglycerophosphocholine (16:1) [endoplasmic reticulum membrane]
   Genes: NTE1 [YML059C]

2535. phosphatidylcholine (1-16:1, 2-18:1) transport, ER membrane-lipid particle
   phosphatidylcholine (1-16:1, 2-18:1) [endoplasmic reticulum membrane] => phosphatidylcholine (1-16:1, 2-18:1) [lipid particle]

2536. PC phospholipase A2 (1-16:1, 2-18:1), lipid particle, EC 3.1.1.3
   H2O [lipid particle] + phosphatidylcholine (1-16:1, 2-18:1) [lipid particle] + 2.31972 prot_P36165 [cytoplasm] => H+ [lipid particle] + oleate [lipid particle] + 1-acylglycerophosphocholine (16:1) [lipid particle]
   Genes: TGL4 [YKR089C]

2537. phosphatidylcholine (1-16:1, 2-18:1) transport, ER membrane-lipid particle (reversible)
   phosphatidylcholine (1-16:1, 2-18:1) [lipid particle] => phosphatidylcholine (1-16:1, 2-18:1) [endoplasmic reticulum membrane]

2538. phosphatidylcholine (1-16:1, 2-18:1) transport, ER membrane-mitochondrial membrane
   phosphatidylcholine (1-16:1, 2-18:1) [endoplasmic reticulum membrane] => phosphatidylcholine (1-16:1, 2-18:1) [mitochondrial membrane]

2539. phosphatidylcholine (1-16:1, 2-18:1) transport, ER membrane-cell envelope
   phosphatidylcholine (1-16:1, 2-18:1) [endoplasmic reticulum membrane] => phosphatidylcholine (1-16:1, 2-18:1) [cell envelope]

2540. PC phospholipase B (1-16:1, 2-18:1), cell envelope, EC 3.1.1.5
   H2O [cell envelope] + phosphatidylcholine (1-16:1, 2-18:1) [cell envelope] + 0.0187541 prot_P39105 [cytoplasm] => H+ [cell envelope] + 1-acylglycerophosphocholine (16:1) [cell envelope] + oleate [cell envelope]
   Genes: PLB1 [YMR008C]

2541. LPC phospholipase B (16:1), cell envelope, EC 3.1.1.5
   H2O [cell envelope] + 1-acylglycerophosphocholine (16:1) [cell envelope] + 0.0187541 prot_P39105 [cytoplasm] => H+ [cell envelope] + sn-glycero-3-phosphocholine [cell envelope] + palmitoleate [cell envelope]
   Genes: PLB1 [YMR008C]

2542. PC phospholipase D (1-16:1, 2-18:1), cell envelope, EC 3.1.4.4
   H+ [cell envelope] + H2O [cell envelope] + phosphatidylcholine (1-16:1, 2-18:1) [cell envelope] + 0.310202 prot_P36126 [cytoplasm] => choline [cell envelope] + phosphatidate (1-16:1, 2-18:1) [cell envelope]
   Genes: SPO14 [YKR031C]

2543. phosphatidylcholine (1-16:1, 2-18:1) transport, ER membrane-cell envelope (reversible)
   phosphatidylcholine (1-16:1, 2-18:1) [cell envelope] => phosphatidylcholine (1-16:1, 2-18:1) [endoplasmic reticulum membrane]

2544. phosphatidylcholine (1-16:1, 2-18:1) [endoplasmic reticulum membrane] SLIME rxn
   phosphatidylcholine (1-16:1, 2-18:1) [endoplasmic reticulum membrane] => 0.758073 phosphatidylcholine backbone [endoplasmic reticulum membrane] + 0.254413 C16:1 chain [cytoplasm] + 0.282467 C18:1 chain [cytoplasm]

2545. MLCL (1-16:0, 2-18:1, 4-18:1):PC (1-16:1, 2-18:1) acyltransferase, mitochondrial membrane (reversible), EC 2.3.1.23
   1-acylglycerophosphocholine (16:1) [mitochondrial membrane] + cardiolipin (1-16:0, 2-18:1, 3-18:1, 4-18:1) [mitochondrial membrane] + 0.363687 prot_Q06510 [cytoplasm] => monolysocardiolipin (1-16:0, 2-18:1, 4-18:1) [mitochondrial membrane] + phosphatidylcholine (1-16:1, 2-18:1) [mitochondrial membrane]
   Genes: TAZ1 [YPR140W]

2546. MLCL (1-16:0, 2-18:1, 4-18:1):PC (1-18:1, 2-18:1) acyltransferase, mitochondrial membrane, EC 2.3.1.23
   monolysocardiolipin (1-16:0, 2-18:1, 4-18:1) [mitochondrial membrane] + phosphatidylcholine (1-18:1, 2-18:1) [mitochondrial membrane] + 0.363687 prot_Q06510 [cytoplasm] => 1-acylglycerophosphocholine (18:1) [mitochondrial membrane] + cardiolipin (1-16:0, 2-18:1, 3-18:1, 4-18:1) [mitochondrial membrane]
   Genes: TAZ1 [YPR140W]

2547. MLCL (1-16:1, 2-18:1, 4-18:1):PC (1-18:1, 2-18:1) acyltransferase, mitochondrial membrane (reversible), EC 2.3.1.23
   1-acylglycerophosphocholine (18:1) [mitochondrial membrane] + cardiolipin (1-16:1, 2-18:1, 3-18:1, 4-18:1) [mitochondrial membrane] + 0.363687 prot_Q06510 [cytoplasm] => monolysocardiolipin (1-16:1, 2-18:1, 4-18:1) [mitochondrial membrane] + phosphatidylcholine (1-18:1, 2-18:1) [mitochondrial membrane]
   Genes: TAZ1 [YPR140W]

2548. MLCL (1-16:1, 2-18:1, 4-18:1):PC (1-18:1, 2-18:1) acyltransferase, mitochondrial membrane, EC 2.3.1.23
   monolysocardiolipin (1-16:1, 2-18:1, 4-18:1) [mitochondrial membrane] + phosphatidylcholine (1-18:1, 2-18:1) [mitochondrial membrane] + 0.363687 prot_Q06510 [cytoplasm] => 1-acylglycerophosphocholine (18:1) [mitochondrial membrane] + cardiolipin (1-16:1, 2-18:1, 3-18:1, 4-18:1) [mitochondrial membrane]
   Genes: TAZ1 [YPR140W]

2549. MLCL (1-16:1, 2-18:1, 4-18:1):PC (1-16:0, 2-18:1) acyltransferase, mitochondrial membrane (reversible), EC 2.3.1.23
   1-acylglycerophosphocholine (16:0) [mitochondrial membrane] + cardiolipin (1-16:1, 2-18:1, 3-18:1, 4-18:1) [mitochondrial membrane] + 0.363687 prot_Q06510 [cytoplasm] => monolysocardiolipin (1-16:1, 2-18:1, 4-18:1) [mitochondrial membrane] + phosphatidylcholine (1-16:0, 2-18:1) [mitochondrial membrane]
   Genes: TAZ1 [YPR140W]

2550. MLCL (1-16:1, 2-18:1, 4-18:1):PC (1-16:1, 2-18:1) acyltransferase, mitochondrial membrane (reversible), EC 2.3.1.23
   1-acylglycerophosphocholine (16:1) [mitochondrial membrane] + cardiolipin (1-16:1, 2-18:1, 3-18:1, 4-18:1) [mitochondrial membrane] + 0.363687 prot_Q06510 [cytoplasm] => monolysocardiolipin (1-16:1, 2-18:1, 4-18:1) [mitochondrial membrane] + phosphatidylcholine (1-16:1, 2-18:1) [mitochondrial membrane]
   Genes: TAZ1 [YPR140W]

2551. MLCL (1-16:1, 2-18:1, 4-18:1):PC (1-18:0, 2-18:1) acyltransferase, mitochondrial membrane (reversible), EC 2.3.1.23
   1-acylglycerophosphocholine (18:0) [mitochondrial membrane] + cardiolipin (1-16:1, 2-18:1, 3-18:1, 4-18:1) [mitochondrial membrane] + 0.363687 prot_Q06510 [cytoplasm] => monolysocardiolipin (1-16:1, 2-18:1, 4-18:1) [mitochondrial membrane] + phosphatidylcholine (1-18:0, 2-18:1) [mitochondrial membrane]
   Genes: TAZ1 [YPR140W]

2552. phosphatidylcholine (1-18:0, 2-18:1) transport, ER membrane-mitochondrial membrane (reversible)
   phosphatidylcholine (1-18:0, 2-18:1) [mitochondrial membrane] => phosphatidylcholine (1-18:0, 2-18:1) [endoplasmic reticulum membrane]

2553. PC (1-18:0, 2-18:1) diacylglycerol (1-16:1, 2-18:1) acyltransferase, ER membrane, EC 2.3.1.158
   diglyceride (1-16:1, 2-18:1) [endoplasmic reticulum membrane] + phosphatidylcholine (1-18:0, 2-18:1) [endoplasmic reticulum membrane] + 6048.08 prot_P40345 [cytoplasm] => triglyceride (1-16:1, 2-18:1, 3-18:1) [endoplasmic reticulum membrane] + 1-acylglycerophosphocholine (18:0) [endoplasmic reticulum membrane]
   Genes: LRO1 [YNR008W]

2554. PC phospholipase B (1-18:0, 2-18:1), ER membrane, EC 3.1.1.5
   H2O [endoplasmic reticulum membrane] + phosphatidylcholine (1-18:0, 2-18:1) [endoplasmic reticulum membrane] + 0.0489697 prot_Q04958 [cytoplasm] => H+ [endoplasmic reticulum membrane] + oleate [endoplasmic reticulum membrane] + 1-acylglycerophosphocholine (18:0) [endoplasmic reticulum membrane]
   Genes: NTE1 [YML059C]

2555. phosphatidylcholine (1-18:0, 2-18:1) transport, ER membrane-lipid particle
   phosphatidylcholine (1-18:0, 2-18:1) [endoplasmic reticulum membrane] => phosphatidylcholine (1-18:0, 2-18:1) [lipid particle]

2556. PC phospholipase A2 (1-18:0, 2-18:1), lipid particle, EC 3.1.1.3
   H2O [lipid particle] + phosphatidylcholine (1-18:0, 2-18:1) [lipid particle] + 2.31972 prot_P36165 [cytoplasm] => H+ [lipid particle] + oleate [lipid particle] + 1-acylglycerophosphocholine (18:0) [lipid particle]
   Genes: TGL4 [YKR089C]

2557. phosphatidylcholine (1-18:0, 2-18:1) transport, ER membrane-lipid particle (reversible)
   phosphatidylcholine (1-18:0, 2-18:1) [lipid particle] => phosphatidylcholine (1-18:0, 2-18:1) [endoplasmic reticulum membrane]

2558. phosphatidylcholine (1-18:0, 2-18:1) transport, ER membrane-mitochondrial membrane
   phosphatidylcholine (1-18:0, 2-18:1) [endoplasmic reticulum membrane] => phosphatidylcholine (1-18:0, 2-18:1) [mitochondrial membrane]

2559. phosphatidylcholine (1-18:0, 2-18:1) transport, ER membrane-cell envelope
   phosphatidylcholine (1-18:0, 2-18:1) [endoplasmic reticulum membrane] => phosphatidylcholine (1-18:0, 2-18:1) [cell envelope]

2560. PC phospholipase B (1-18:0, 2-18:1), cell envelope, EC 3.1.1.5
   H2O [cell envelope] + phosphatidylcholine (1-18:0, 2-18:1) [cell envelope] + 0.0187541 prot_P39105 [cytoplasm] => H+ [cell envelope] + 1-acylglycerophosphocholine (18:0) [cell envelope] + oleate [cell envelope]
   Genes: PLB1 [YMR008C]

2561. LPC phospholipase B (18:0), cell envelope, EC 3.1.1.5
   H2O [cell envelope] + 1-acylglycerophosphocholine (18:0) [cell envelope] + 0.0187541 prot_P39105 [cytoplasm] => H+ [cell envelope] + sn-glycero-3-phosphocholine [cell envelope] + stearate [cell envelope]
   Genes: PLB1 [YMR008C]

2562. PC phospholipase D (1-18:0, 2-18:1), cell envelope, EC 3.1.4.4
   H+ [cell envelope] + H2O [cell envelope] + phosphatidylcholine (1-18:0, 2-18:1) [cell envelope] + 0.310202 prot_P36126 [cytoplasm] => choline [cell envelope] + phosphatidate (1-18:0, 2-18:1) [cell envelope]
   Genes: SPO14 [YKR031C]

2563. phosphatidylcholine (1-18:0, 2-18:1) transport, ER membrane-cell envelope (reversible)
   phosphatidylcholine (1-18:0, 2-18:1) [cell envelope] => phosphatidylcholine (1-18:0, 2-18:1) [endoplasmic reticulum membrane]

2564. phosphatidylcholine (1-18:0, 2-18:1) [endoplasmic reticulum membrane] SLIME rxn
   phosphatidylcholine (1-18:0, 2-18:1) [endoplasmic reticulum membrane] => 0.772143 phosphatidylcholine backbone [endoplasmic reticulum membrane] + 0.284483 C18:0 chain [cytoplasm] + 0.282467 C18:1 chain [cytoplasm]

2565. cardiolipin (1-16:1, 2-18:1, 3-18:1, 4-18:1) [mitochondrial membrane] SLIME rxn
   cardiolipin (1-16:1, 2-18:1, 3-18:1, 4-18:1) [mitochondrial membrane] => 1.42997 cardiolipin backbone [mitochondrial membrane] + 0.254413 C16:1 chain [cytoplasm] + 0.8474 C18:1 chain [cytoplasm]

2566. phosphatidylcholine (1-18:1, 2-18:1) transport, ER membrane-mitochondrial membrane (reversible)
   phosphatidylcholine (1-18:1, 2-18:1) [mitochondrial membrane] => phosphatidylcholine (1-18:1, 2-18:1) [endoplasmic reticulum membrane]

2567. phosphatidylcholine (1-18:1, 2-18:1) transport, ER membrane-cell envelope
   phosphatidylcholine (1-18:1, 2-18:1) [endoplasmic reticulum membrane] => phosphatidylcholine (1-18:1, 2-18:1) [cell envelope]

2568. PC phospholipase B (1-18:1, 2-18:1), cell envelope, EC 3.1.1.5
   H2O [cell envelope] + phosphatidylcholine (1-18:1, 2-18:1) [cell envelope] + 0.0187541 prot_P39105 [cytoplasm] => H+ [cell envelope] + 1-acylglycerophosphocholine (18:1) [cell envelope] + oleate [cell envelope]
   Genes: PLB1 [YMR008C]

2569. LPC phospholipase B (18:1), cell envelope, EC 3.1.1.5
   H2O [cell envelope] + 1-acylglycerophosphocholine (18:1) [cell envelope] + 0.0187541 prot_P39105 [cytoplasm] => H+ [cell envelope] + sn-glycero-3-phosphocholine [cell envelope] + oleate [cell envelope]
   Genes: PLB1 [YMR008C]

2570. PC phospholipase D (1-18:1, 2-18:1), cell envelope, EC 3.1.4.4
   H+ [cell envelope] + H2O [cell envelope] + phosphatidylcholine (1-18:1, 2-18:1) [cell envelope] + 0.310202 prot_P36126 [cytoplasm] => choline [cell envelope] + phosphatidate (1-18:1, 2-18:1) [cell envelope]
   Genes: SPO14 [YKR031C]

2571. phosphatidylcholine (1-18:1, 2-18:1) transport, ER membrane-cell envelope (reversible)
   phosphatidylcholine (1-18:1, 2-18:1) [cell envelope] => phosphatidylcholine (1-18:1, 2-18:1) [endoplasmic reticulum membrane]

2572. phosphatidylcholine (1-18:1, 2-18:1) [endoplasmic reticulum membrane] SLIME rxn
   phosphatidylcholine (1-18:1, 2-18:1) [endoplasmic reticulum membrane] => 0.770127 phosphatidylcholine backbone [endoplasmic reticulum membrane] + 0.564934 C18:1 chain [cytoplasm]

2573. MLCL (1-16:0, 2-18:1, 4-18:1):PC (1-18:0, 2-18:1) acyltransferase, mitochondrial membrane (reversible), EC 2.3.1.23
   1-acylglycerophosphocholine (18:0) [mitochondrial membrane] + cardiolipin (1-16:0, 2-18:1, 3-18:1, 4-18:1) [mitochondrial membrane] + 0.363687 prot_Q06510 [cytoplasm] => monolysocardiolipin (1-16:0, 2-18:1, 4-18:1) [mitochondrial membrane] + phosphatidylcholine (1-18:0, 2-18:1) [mitochondrial membrane]
   Genes: TAZ1 [YPR140W]

2574. cardiolipin (1-16:0, 2-18:1, 3-18:1, 4-18:1) [mitochondrial membrane] SLIME rxn
   cardiolipin (1-16:0, 2-18:1, 3-18:1, 4-18:1) [mitochondrial membrane] => 1.43198 cardiolipin backbone [mitochondrial membrane] + 0.256429 C16:0 chain [cytoplasm] + 0.8474 C18:1 chain [cytoplasm]

2575. phosphatidylcholine (1-18:0, 2-16:1) transport, ER membrane-mitochondrial membrane (reversible)
   phosphatidylcholine (1-18:0, 2-16:1) [mitochondrial membrane] => phosphatidylcholine (1-18:0, 2-16:1) [endoplasmic reticulum membrane]

2576. PC (1-18:0, 2-16:1) diacylglycerol (1-16:1, 2-18:1) acyltransferase, ER membrane, EC 2.3.1.158
   diglyceride (1-16:1, 2-18:1) [endoplasmic reticulum membrane] + phosphatidylcholine (1-18:0, 2-16:1) [endoplasmic reticulum membrane] + 6048.08 prot_P40345 [cytoplasm] => triglyceride (1-16:1, 2-18:1, 3-16:1) [endoplasmic reticulum membrane] + 1-acylglycerophosphocholine (18:0) [endoplasmic reticulum membrane]
   Genes: LRO1 [YNR008W]

2577. PC phospholipase B (1-18:0, 2-16:1), ER membrane, EC 3.1.1.5
   H2O [endoplasmic reticulum membrane] + phosphatidylcholine (1-18:0, 2-16:1) [endoplasmic reticulum membrane] + 0.0489697 prot_Q04958 [cytoplasm] => H+ [endoplasmic reticulum membrane] + palmitoleate [endoplasmic reticulum membrane] + 1-acylglycerophosphocholine (18:0) [endoplasmic reticulum membrane]
   Genes: NTE1 [YML059C]

2578. phosphatidylcholine (1-18:0, 2-16:1) transport, ER membrane-lipid particle
   phosphatidylcholine (1-18:0, 2-16:1) [endoplasmic reticulum membrane] => phosphatidylcholine (1-18:0, 2-16:1) [lipid particle]

2579. PC phospholipase A2 (1-18:0, 2-16:1), lipid particle, EC 3.1.1.3
   H2O [lipid particle] + phosphatidylcholine (1-18:0, 2-16:1) [lipid particle] + 2.31972 prot_P36165 [cytoplasm] => H+ [lipid particle] + palmitoleate [lipid particle] + 1-acylglycerophosphocholine (18:0) [lipid particle]
   Genes: TGL4 [YKR089C]

2580. phosphatidylcholine (1-18:0, 2-16:1) transport, ER membrane-lipid particle (reversible)
   phosphatidylcholine (1-18:0, 2-16:1) [lipid particle] => phosphatidylcholine (1-18:0, 2-16:1) [endoplasmic reticulum membrane]

2581. phosphatidylcholine (1-18:0, 2-16:1) transport, ER membrane-mitochondrial membrane
   phosphatidylcholine (1-18:0, 2-16:1) [endoplasmic reticulum membrane] => phosphatidylcholine (1-18:0, 2-16:1) [mitochondrial membrane]

2582. phosphatidylcholine (1-18:0, 2-16:1) transport, ER membrane-cell envelope
   phosphatidylcholine (1-18:0, 2-16:1) [endoplasmic reticulum membrane] => phosphatidylcholine (1-18:0, 2-16:1) [cell envelope]

2583. PC phospholipase B (1-18:0, 2-16:1), cell envelope, EC 3.1.1.5
   H2O [cell envelope] + phosphatidylcholine (1-18:0, 2-16:1) [cell envelope] + 0.0187541 prot_P39105 [cytoplasm] => H+ [cell envelope] + palmitoleate [cell envelope] + 1-acylglycerophosphocholine (18:0) [cell envelope]
   Genes: PLB1 [YMR008C]

2584. PC phospholipase D (1-18:0, 2-16:1), cell envelope, EC 3.1.4.4
   H+ [cell envelope] + H2O [cell envelope] + phosphatidylcholine (1-18:0, 2-16:1) [cell envelope] + 0.310202 prot_P36126 [cytoplasm] => choline [cell envelope] + phosphatidate (1-18:0, 2-16:1) [cell envelope]
   Genes: SPO14 [YKR031C]

2585. phosphatidylcholine (1-18:0, 2-16:1) transport, ER membrane-cell envelope (reversible)
   phosphatidylcholine (1-18:0, 2-16:1) [cell envelope] => phosphatidylcholine (1-18:0, 2-16:1) [endoplasmic reticulum membrane]

2586. phosphatidylcholine (1-18:0, 2-16:1) [endoplasmic reticulum membrane] SLIME rxn
   phosphatidylcholine (1-18:0, 2-16:1) [endoplasmic reticulum membrane] => 0.744089 phosphatidylcholine backbone [endoplasmic reticulum membrane] + 0.254413 C16:1 chain [cytoplasm] + 0.284483 C18:0 chain [cytoplasm]

2587. phosphatidylcholine (1-16:1, 2-16:1) transport, ER membrane-mitochondrial membrane (reversible)
   phosphatidylcholine (1-16:1, 2-16:1) [mitochondrial membrane] => phosphatidylcholine (1-16:1, 2-16:1) [endoplasmic reticulum membrane]

2588. PC (1-16:1, 2-16:1) diacylglycerol (1-16:1, 2-18:1) acyltransferase, ER membrane, EC 2.3.1.158
   diglyceride (1-16:1, 2-18:1) [endoplasmic reticulum membrane] + phosphatidylcholine (1-16:1, 2-16:1) [endoplasmic reticulum membrane] + 6048.08 prot_P40345 [cytoplasm] => triglyceride (1-16:1, 2-18:1, 3-16:1) [endoplasmic reticulum membrane] + 1-acylglycerophosphocholine (16:1) [endoplasmic reticulum membrane]
   Genes: LRO1 [YNR008W]

2589. PC phospholipase B (1-16:1, 2-16:1), ER membrane, EC 3.1.1.5
   H2O [endoplasmic reticulum membrane] + phosphatidylcholine (1-16:1, 2-16:1) [endoplasmic reticulum membrane] + 0.0489697 prot_Q04958 [cytoplasm] => H+ [endoplasmic reticulum membrane] + palmitoleate [endoplasmic reticulum membrane] + 1-acylglycerophosphocholine (16:1) [endoplasmic reticulum membrane]
   Genes: NTE1 [YML059C]

2590. phosphatidylcholine (1-16:1, 2-16:1) transport, ER membrane-lipid particle
   phosphatidylcholine (1-16:1, 2-16:1) [endoplasmic reticulum membrane] => phosphatidylcholine (1-16:1, 2-16:1) [lipid particle]

2591. PC phospholipase A2 (1-16:1, 2-16:1), lipid particle, EC 3.1.1.3
   H2O [lipid particle] + phosphatidylcholine (1-16:1, 2-16:1) [lipid particle] + 2.31972 prot_P36165 [cytoplasm] => H+ [lipid particle] + palmitoleate [lipid particle] + 1-acylglycerophosphocholine (16:1) [lipid particle]
   Genes: TGL4 [YKR089C]

2592. phosphatidylcholine (1-16:1, 2-16:1) transport, ER membrane-lipid particle (reversible)
   phosphatidylcholine (1-16:1, 2-16:1) [lipid particle] => phosphatidylcholine (1-16:1, 2-16:1) [endoplasmic reticulum membrane]

2593. phosphatidylcholine (1-16:1, 2-16:1) transport, ER membrane-mitochondrial membrane
   phosphatidylcholine (1-16:1, 2-16:1) [endoplasmic reticulum membrane] => phosphatidylcholine (1-16:1, 2-16:1) [mitochondrial membrane]

2594. phosphatidylcholine (1-16:1, 2-16:1) transport, ER membrane-cell envelope
   phosphatidylcholine (1-16:1, 2-16:1) [endoplasmic reticulum membrane] => phosphatidylcholine (1-16:1, 2-16:1) [cell envelope]

2595. PC phospholipase B (1-16:1, 2-16:1), cell envelope, EC 3.1.1.5
   H2O [cell envelope] + phosphatidylcholine (1-16:1, 2-16:1) [cell envelope] + 0.0187541 prot_P39105 [cytoplasm] => H+ [cell envelope] + palmitoleate [cell envelope] + 1-acylglycerophosphocholine (16:1) [cell envelope]
   Genes: PLB1 [YMR008C]

2596. PC phospholipase D (1-16:1, 2-16:1), cell envelope, EC 3.1.4.4
   H+ [cell envelope] + H2O [cell envelope] + phosphatidylcholine (1-16:1, 2-16:1) [cell envelope] + 0.310202 prot_P36126 [cytoplasm] => choline [cell envelope] + phosphatidate (1-16:1, 2-16:1) [cell envelope]
   Genes: SPO14 [YKR031C]

2597. phosphatidylcholine (1-16:1, 2-16:1) transport, ER membrane-cell envelope (reversible)
   phosphatidylcholine (1-16:1, 2-16:1) [cell envelope] => phosphatidylcholine (1-16:1, 2-16:1) [endoplasmic reticulum membrane]

2598. phosphatidylcholine (1-16:1, 2-16:1) [endoplasmic reticulum membrane] SLIME rxn
   phosphatidylcholine (1-16:1, 2-16:1) [endoplasmic reticulum membrane] => 0.730019 phosphatidylcholine backbone [endoplasmic reticulum membrane] + 0.508826 C16:1 chain [cytoplasm]

2599. phosphatidylcholine (1-16:0, 2-16:1) transport, ER membrane-mitochondrial membrane (reversible)
   phosphatidylcholine (1-16:0, 2-16:1) [mitochondrial membrane] => phosphatidylcholine (1-16:0, 2-16:1) [endoplasmic reticulum membrane]

2600. PC (1-16:0, 2-16:1) diacylglycerol (1-16:1, 2-18:1) acyltransferase, ER membrane, EC 2.3.1.158
   diglyceride (1-16:1, 2-18:1) [endoplasmic reticulum membrane] + phosphatidylcholine (1-16:0, 2-16:1) [endoplasmic reticulum membrane] + 6048.08 prot_P40345 [cytoplasm] => triglyceride (1-16:1, 2-18:1, 3-16:1) [endoplasmic reticulum membrane] + 1-acylglycerophosphocholine (16:0) [endoplasmic reticulum membrane]
   Genes: LRO1 [YNR008W]

2601. PC phospholipase B (1-16:0, 2-16:1), ER membrane, EC 3.1.1.5
   H2O [endoplasmic reticulum membrane] + phosphatidylcholine (1-16:0, 2-16:1) [endoplasmic reticulum membrane] + 0.0489697 prot_Q04958 [cytoplasm] => H+ [endoplasmic reticulum membrane] + palmitoleate [endoplasmic reticulum membrane] + 1-acylglycerophosphocholine (16:0) [endoplasmic reticulum membrane]
   Genes: NTE1 [YML059C]

2602. phosphatidylcholine (1-16:0, 2-16:1) transport, ER membrane-lipid particle
   phosphatidylcholine (1-16:0, 2-16:1) [endoplasmic reticulum membrane] => phosphatidylcholine (1-16:0, 2-16:1) [lipid particle]

2603. PC phospholipase A2 (1-16:0, 2-16:1), lipid particle, EC 3.1.1.3
   H2O [lipid particle] + phosphatidylcholine (1-16:0, 2-16:1) [lipid particle] + 2.31972 prot_P36165 [cytoplasm] => H+ [lipid particle] + palmitoleate [lipid particle] + 1-acylglycerophosphocholine (16:0) [lipid particle]
   Genes: TGL4 [YKR089C]

2604. phosphatidylcholine (1-16:0, 2-16:1) transport, ER membrane-lipid particle (reversible)
   phosphatidylcholine (1-16:0, 2-16:1) [lipid particle] => phosphatidylcholine (1-16:0, 2-16:1) [endoplasmic reticulum membrane]

2605. phosphatidylcholine (1-16:0, 2-16:1) transport, ER membrane-mitochondrial membrane
   phosphatidylcholine (1-16:0, 2-16:1) [endoplasmic reticulum membrane] => phosphatidylcholine (1-16:0, 2-16:1) [mitochondrial membrane]

2606. phosphatidylcholine (1-16:0, 2-16:1) transport, ER membrane-cell envelope
   phosphatidylcholine (1-16:0, 2-16:1) [endoplasmic reticulum membrane] => phosphatidylcholine (1-16:0, 2-16:1) [cell envelope]

2607. PC phospholipase B (1-16:0, 2-16:1), cell envelope, EC 3.1.1.5
   phosphatidylcholine (1-16:0, 2-16:1) [cell envelope] + H2O [cell envelope] + 0.0187541 prot_P39105 [cytoplasm] => H+ [cell envelope] + 1-acylglycerophosphocholine (16:0) [cell envelope] + palmitoleate [cell envelope]
   Genes: PLB1 [YMR008C]

2608. PC phospholipase D (1-16:0, 2-16:1), cell envelope, EC 3.1.4.4
   H+ [cell envelope] + phosphatidylcholine (1-16:0, 2-16:1) [cell envelope] + H2O [cell envelope] + 0.310202 prot_P36126 [cytoplasm] => choline [cell envelope] + phosphatidate (1-16:0, 2-16:1) [cell envelope]
   Genes: SPO14 [YKR031C]

2609. phosphatidylcholine (1-16:0, 2-16:1) transport, ER membrane-cell envelope (reversible)
   phosphatidylcholine (1-16:0, 2-16:1) [cell envelope] => phosphatidylcholine (1-16:0, 2-16:1) [endoplasmic reticulum membrane]

2610. phosphatidylcholine (1-16:0, 2-16:1) [endoplasmic reticulum membrane] SLIME rxn
   phosphatidylcholine (1-16:0, 2-16:1) [endoplasmic reticulum membrane] => 0.732035 phosphatidylcholine backbone [endoplasmic reticulum membrane] + 0.256429 C16:0 chain [cytoplasm] + 0.254413 C16:1 chain [cytoplasm]

2611. phosphatidylcholine (1-18:1, 2-16:1) transport, ER membrane-mitochondrial membrane (reversible)
   phosphatidylcholine (1-18:1, 2-16:1) [mitochondrial membrane] => phosphatidylcholine (1-18:1, 2-16:1) [endoplasmic reticulum membrane]

2612. PC (1-18:1, 2-16:1) diacylglycerol (1-16:1, 2-18:1) acyltransferase, ER membrane, EC 2.3.1.158
   diglyceride (1-16:1, 2-18:1) [endoplasmic reticulum membrane] + phosphatidylcholine (1-18:1, 2-16:1) [endoplasmic reticulum membrane] + 6048.08 prot_P40345 [cytoplasm] => triglyceride (1-16:1, 2-18:1, 3-16:1) [endoplasmic reticulum membrane] + 1-acylglycerophosphocholine (18:1) [endoplasmic reticulum membrane]
   Genes: LRO1 [YNR008W]

2613. PC phospholipase B (1-18:1, 2-16:1), ER membrane, EC 3.1.1.5
   H2O [endoplasmic reticulum membrane] + phosphatidylcholine (1-18:1, 2-16:1) [endoplasmic reticulum membrane] + 0.0489697 prot_Q04958 [cytoplasm] => H+ [endoplasmic reticulum membrane] + palmitoleate [endoplasmic reticulum membrane] + 1-acylglycerophosphocholine (18:1) [endoplasmic reticulum membrane]
   Genes: NTE1 [YML059C]

2614. phosphatidylcholine (1-18:1, 2-16:1) transport, ER membrane-lipid particle
   phosphatidylcholine (1-18:1, 2-16:1) [endoplasmic reticulum membrane] => phosphatidylcholine (1-18:1, 2-16:1) [lipid particle]

2615. PC phospholipase A2 (1-18:1, 2-16:1), lipid particle, EC 3.1.1.3
   H2O [lipid particle] + phosphatidylcholine (1-18:1, 2-16:1) [lipid particle] + 2.31972 prot_P36165 [cytoplasm] => H+ [lipid particle] + palmitoleate [lipid particle] + 1-acylglycerophosphocholine (18:1) [lipid particle]
   Genes: TGL4 [YKR089C]

2616. phosphatidylcholine (1-18:1, 2-16:1) transport, ER membrane-lipid particle (reversible)
   phosphatidylcholine (1-18:1, 2-16:1) [lipid particle] => phosphatidylcholine (1-18:1, 2-16:1) [endoplasmic reticulum membrane]

2617. phosphatidylcholine (1-18:1, 2-16:1) transport, ER membrane-mitochondrial membrane
   phosphatidylcholine (1-18:1, 2-16:1) [endoplasmic reticulum membrane] => phosphatidylcholine (1-18:1, 2-16:1) [mitochondrial membrane]

2618. phosphatidylcholine (1-18:1, 2-16:1) transport, ER membrane-cell envelope
   phosphatidylcholine (1-18:1, 2-16:1) [endoplasmic reticulum membrane] => phosphatidylcholine (1-18:1, 2-16:1) [cell envelope]

2619. PC phospholipase B (1-18:1, 2-16:1), cell envelope, EC 3.1.1.5
   H2O [cell envelope] + phosphatidylcholine (1-18:1, 2-16:1) [cell envelope] + 0.0187541 prot_P39105 [cytoplasm] => H+ [cell envelope] + palmitoleate [cell envelope] + 1-acylglycerophosphocholine (18:1) [cell envelope]
   Genes: PLB1 [YMR008C]

2620. PC phospholipase D (1-18:1, 2-16:1), cell envelope, EC 3.1.4.4
   H+ [cell envelope] + H2O [cell envelope] + phosphatidylcholine (1-18:1, 2-16:1) [cell envelope] + 0.310202 prot_P36126 [cytoplasm] => choline [cell envelope] + phosphatidate (1-18:1, 2-16:1) [cell envelope]
   Genes: SPO14 [YKR031C]

2621. phosphatidate (1-18:1, 2-16:1) transport, cell envelope-ER membrane
   phosphatidate (1-18:1, 2-16:1) [cell envelope] => phosphatidate (1-18:1, 2-16:1) [endoplasmic reticulum membrane]

2622. phosphatidate (1-18:1, 2-16:1) transport, ER membrane-Golgi membrane
   phosphatidate (1-18:1, 2-16:1) [endoplasmic reticulum membrane] => phosphatidate (1-18:1, 2-16:1) [Golgi membrane]

2623. PA phosphatase (1-18:1, 2-16:1), Golgi membrane, EC 3.1.3.-, 3.1.3.4
   H2O [Golgi membrane] + phosphatidate (1-18:1, 2-16:1) [Golgi membrane] + 0.758113 prot_Q04396 [cytoplasm] => phosphate [Golgi membrane] + diglyceride (1-18:1, 2-16:1) [Golgi membrane] + 2 H+ [Golgi membrane]
   Genes: LPP1 [YDR503C]

2624. phosphatidate (1-18:1, 2-16:1) transport, ER membrane-Golgi membrane (reversible)
   phosphatidate (1-18:1, 2-16:1) [Golgi membrane] => phosphatidate (1-18:1, 2-16:1) [endoplasmic reticulum membrane]

2625. phosphatidate (1-18:1, 2-16:1) transport, ER membrane-vacuolar membrane
   phosphatidate (1-18:1, 2-16:1) [endoplasmic reticulum membrane] => phosphatidate (1-18:1, 2-16:1) [vacuolar membrane]

2626. PA phosphatase (1-18:1, 2-16:1), vacuolar membrane, EC 3.1.3.4, 3.1.3.81
   H2O [vacuolar membrane] + phosphatidate (1-18:1, 2-16:1) [vacuolar membrane] + 0.0963013 prot_Q05521 [cytoplasm] => phosphate [vacuolar membrane] + diglyceride (1-18:1, 2-16:1) [vacuolar membrane] + 2 H+ [vacuolar membrane]
   Genes: DPP1 [YDR284C]

2627. phosphatidate (1-18:1, 2-16:1) transport, ER membrane-vacuolar membrane (reversible)
   phosphatidate (1-18:1, 2-16:1) [vacuolar membrane] => phosphatidate (1-18:1, 2-16:1) [endoplasmic reticulum membrane]

2628. phosphatidate (1-18:1, 2-16:1) transport, cell envelope-ER membrane (reversible)
   phosphatidate (1-18:1, 2-16:1) [endoplasmic reticulum membrane] => phosphatidate (1-18:1, 2-16:1) [cell envelope]

2629. phosphatidate (1-18:1, 2-16:1) [endoplasmic reticulum membrane] SLIME rxn
   phosphatidate (1-18:1, 2-16:1) [endoplasmic reticulum membrane] => 0.672924 phosphatidate backbone [endoplasmic reticulum membrane] + 0.254413 C16:1 chain [cytoplasm] + 0.282467 C18:1 chain [cytoplasm]

2630. phosphatidylcholine (1-18:1, 2-16:1) transport, ER membrane-cell envelope (reversible)
   phosphatidylcholine (1-18:1, 2-16:1) [cell envelope] => phosphatidylcholine (1-18:1, 2-16:1) [endoplasmic reticulum membrane]

2631. phosphatidylcholine (1-18:1, 2-16:1) [endoplasmic reticulum membrane] SLIME rxn
   phosphatidylcholine (1-18:1, 2-16:1) [endoplasmic reticulum membrane] => 0.742074 phosphatidylcholine backbone [endoplasmic reticulum membrane] + 0.254413 C16:1 chain [cytoplasm] + 0.282467 C18:1 chain [cytoplasm]

2632. cardiolipin (1-18:1, 2-16:1, 3-18:1, 4-18:1) [mitochondrial membrane] SLIME rxn
   cardiolipin (1-18:1, 2-16:1, 3-18:1, 4-18:1) [mitochondrial membrane] => 1.42997 cardiolipin backbone [mitochondrial membrane] + 0.254413 C16:1 chain [cytoplasm] + 0.8474 C18:1 chain [cytoplasm]

2633. cardiolipin (1-18:0, 2-16:1, 3-18:1, 4-18:1) [mitochondrial membrane] SLIME rxn
   cardiolipin (1-18:0, 2-16:1, 3-18:1, 4-18:1) [mitochondrial membrane] => 1.43198 cardiolipin backbone [mitochondrial membrane] + 0.254413 C16:1 chain [cytoplasm] + 0.284483 C18:0 chain [cytoplasm] + 0.564934 C18:1 chain [cytoplasm]

2634. cardiolipin (1-16:0, 2-18:1, 3-18:1, 4-16:1) [mitochondrial membrane] SLIME rxn
   cardiolipin (1-16:0, 2-18:1, 3-18:1, 4-16:1) [mitochondrial membrane] => 1.40393 cardiolipin backbone [mitochondrial membrane] + 0.256429 C16:0 chain [cytoplasm] + 0.254413 C16:1 chain [cytoplasm] + 0.564934 C18:1 chain [cytoplasm]

2635. cardiolipin (1-16:0, 2-18:1, 3-16:1, 4-16:1) [mitochondrial membrane] SLIME rxn
   cardiolipin (1-16:0, 2-18:1, 3-16:1, 4-16:1) [mitochondrial membrane] => 1.37587 cardiolipin backbone [mitochondrial membrane] + 0.256429 C16:0 chain [cytoplasm] + 0.508826 C16:1 chain [cytoplasm] + 0.282467 C18:1 chain [cytoplasm]

2636. cardiolipin (1-16:1, 2-16:1, 3-18:1, 4-18:1) [mitochondrial membrane] SLIME rxn
   cardiolipin (1-16:1, 2-16:1, 3-18:1, 4-18:1) [mitochondrial membrane] => 1.40191 cardiolipin backbone [mitochondrial membrane] + 0.508826 C16:1 chain [cytoplasm] + 0.564934 C18:1 chain [cytoplasm]

2637. cardiolipin (1-18:0, 2-16:1, 3-18:1, 4-16:1) [mitochondrial membrane] SLIME rxn
   cardiolipin (1-18:0, 2-16:1, 3-18:1, 4-16:1) [mitochondrial membrane] => 1.40393 cardiolipin backbone [mitochondrial membrane] + 0.508826 C16:1 chain [cytoplasm] + 0.284483 C18:0 chain [cytoplasm] + 0.282467 C18:1 chain [cytoplasm]

2638. cardiolipin (1-18:0, 2-16:1, 3-16:1, 4-16:1) [mitochondrial membrane] SLIME rxn
   cardiolipin (1-18:0, 2-16:1, 3-16:1, 4-16:1) [mitochondrial membrane] => 1.37587 cardiolipin backbone [mitochondrial membrane] + 0.763239 C16:1 chain [cytoplasm] + 0.284483 C18:0 chain [cytoplasm]

2639. cardiolipin (1-16:0, 2-16:1, 3-18:1, 4-18:1) [mitochondrial membrane] SLIME rxn
   cardiolipin (1-16:0, 2-16:1, 3-18:1, 4-18:1) [mitochondrial membrane] => 1.40393 cardiolipin backbone [mitochondrial membrane] + 0.256429 C16:0 chain [cytoplasm] + 0.254413 C16:1 chain [cytoplasm] + 0.564934 C18:1 chain [cytoplasm]

2640. cardiolipin (1-18:1, 2-18:1, 3-16:1, 4-18:1) [mitochondrial membrane] SLIME rxn
   cardiolipin (1-18:1, 2-18:1, 3-16:1, 4-18:1) [mitochondrial membrane] => 1.42997 cardiolipin backbone [mitochondrial membrane] + 0.254413 C16:1 chain [cytoplasm] + 0.8474 C18:1 chain [cytoplasm]

2641. cardiolipin (1-18:1, 2-18:1, 3-16:0, 4-18:1) [mitochondrial membrane] SLIME rxn
   cardiolipin (1-18:1, 2-18:1, 3-16:0, 4-18:1) [mitochondrial membrane] => 1.434 cardiolipin backbone [mitochondrial membrane] + 0.256429 C16:0 chain [cytoplasm] + 0.8474 C18:1 chain [cytoplasm]

2642. cardiolipin (1-16:0, 2-16:1, 3-18:1, 4-16:1) [mitochondrial membrane] SLIME rxn
   cardiolipin (1-16:0, 2-16:1, 3-18:1, 4-16:1) [mitochondrial membrane] => 1.37587 cardiolipin backbone [mitochondrial membrane] + 0.256429 C16:0 chain [cytoplasm] + 0.508826 C16:1 chain [cytoplasm] + 0.282467 C18:1 chain [cytoplasm]